D-Glutamine and D-glutamate metabolism in Campylobacter fetus subsp. testudinum Sp3
Subsystem of 1244529.3 (emmamglass/PATHGENN), a genome-scale metabolic model of Campylobacter fetus subsp. testudinum Sp3. It holds 3 reactions and 3 genes.
The model file names no subsystems; reactions are grouped by the subsystem or pathway that their identifiers have in BiGG, VMH, KEGG or MetaCyc, so a group may be only a fragment of its pathway.
Gene identifiers with a prefix, such as camp:CFT03427_0619, appear to be sequence matches in KEGG and can belong to other species.

- ATP + L-Alanine + UDP-MurNAc -> UDP-N-acetylmuramoyl-L-alanine + ADP + Phosphate + H+ in the cytosol. UDP-N-acetylmuramate:L-alanine ligase (ADP-forming) (EC 6.3.2.8), encoded by camp:CFT03427_0619.
- UDP-N-acetylmuramoyl-L-alanine + ATP + D-Glutamate -> UDP-N-acetylmuramoyl-L-alanyl-D-glutamate + ADP + Phosphate + H+ in the cytosol. UDP-N-acetylmuramoyl-L-alanine:D-glutamate ligase(ADP-forming) (EC 6.3.2.9), encoded by camp:CFT03427_1322.
- L-Glutamate <-> D-Glutamate in the cytosol. Glutamate Racemase (EC 5.1.1.3), encoded by camp:CFT03427_0593.

Genes: camp:CFT03427_0619, camp:CFT03427_1322, camp:CFT03427_0593